One subsystem of AGORA2 Staphylococcus aureus M0998, a genome-scale metabolic model of Staphylococcus aureus M0998, version 2.01: 11 reactions and 12 genes.

- N6-(1,2-Dicarboxyethyl)-AMP ⇌ AMP + Fumarate in the cytosol. adenylsuccinate lyase (EC 4.3.2.2), encoded by U3W_RS11415.
- (S)-2-[5-Amino-1-(5-phospho-D-ribosyl)imidazole-4-carboxamido]succinate ⇌ 5-Amino-1-(5-Phospho-D-ribosyl)imidazole-4-carboxamide + Fumarate in the cytosol. adenylosuccinate lyase (EC 4.3.2.2), encoded by U3W_RS11415.
- 10-Formyltetrahydrofolate + 5-Amino-1-(5-Phospho-D-ribosyl)imidazole-4-carboxamide ⇌ 5-Formamido-1-(5-phospho-D-ribosyl)imidazole-4-carboxamide + 5,6,7,8-Tetrahydrofolate in the cytosol. Phosphoribosylaminoimidazolecarboxamide Formyltransferase (EC 2.1.2.3), encoded by 1158705.3.565_12.peg.
- H2O + IMP ⇌ 5-Formamido-1-(5-phospho-D-ribosyl)imidazole-4-carboxamide in the cytosol. IMP Cyclohydrolase (EC 2.1.2.3, 3.5.4.10), encoded by 1158705.3.565_12.peg.
- L-glutamine + H2O + 5-Phospho-alpha-D-ribose 1-diphosphate → L-glutamate + Diphosphate + 5-Phospho-beta-D-ribosylamine in the cytosol. Glutamine Phosphoribosyldiphosphate Amidotransferase (EC 2.4.2.14), encoded by 1158705.3.562.peg.
- ATP + Glycine + 5-Phospho-beta-D-ribosylamine → ADP + N1-(5-Phospho-D-ribosyl)glycinamide + H+ + phosphate in the cytosol. phosphoribosylglycinamide synthetase (EC 6.3.4.13), encoded by 1158705.3.566.peg.
- 10-Formyltetrahydrofolate + N1-(5-Phospho-D-ribosyl)glycinamide → N2-Formyl-N1-(5-phospho-D-ribosyl)glycinamide + H+ + 5,6,7,8-Tetrahydrofolate in the cytosol. phosphoribosylglycinamide formyltransferase, irreversible (EC 2.1.2.2), encoded by 1158705.3.564_3.peg.
- ATP + N2-Formyl-N1-(5-phospho-D-ribosyl)glycinamide + L-glutamine + H2O → ADP + 2-(Formamido)-N1-(5-phospho-D-ribosyl)acetamidine + L-glutamate + H+ + phosphate in the cytosol. Phosphoribosylformylglycinamidine Synthase (EC 6.3.5.3), encoded by 1158705.3.559_7.peg or 1158705.3.560_6.peg or 1158705.3.561_5.peg.
- ATP + 2-(Formamido)-N1-(5-phospho-D-ribosyl)acetamidine → ADP + 5-amino-1-(5-phospho-D-ribosyl)imidazole + 2 H+ + phosphate in the cytosol. phosphoribosylaminoimidazole synthase (EC 6.3.3.1), encoded by 1158705.3.563_8.peg.
- 5-amino-1-(5-phospho-D-ribosyl)imidazole + ATP + Bicarbonate → 5-amino-1-(5-phospho-D-ribosyl)imidazole-4-carboxylate + ADP + H+ + phosphate in the cytosol. Phosphoribosylaminoimidazole carboxylase (EC 4.1.1.21), encoded by 1158705.3.556_22.peg or 1158705.3.557_15.peg.
- 5-amino-1-(5-phospho-D-ribosyl)imidazole-4-carboxylate + L-aspartate + ATP → (S)-2-[5-Amino-1-(5-phospho-D-ribosyl)imidazole-4-carboxamido]succinate + ADP + H+ + phosphate in the cytosol. phosphoribosylaminoimidazolesuccinocarboxamide synthase (EC 6.3.2.6), encoded by 1158705.3.558_10.peg.

Genes: U3W_RS11415, 1158705.3.565_12.peg, 1158705.3.556_22.peg, 1158705.3.557_15.peg, 1158705.3.564_3.peg, 1158705.3.562.peg, 1158705.3.566.peg, 1158705.3.563_8.peg, 1158705.3.558_10.peg, 1158705.3.559_7.peg, 1158705.3.560_6.peg, 1158705.3.561_5.peg

Subsystem: Purine synthesis